One subsystem of bin_45 (msysbio/microbetag), a genome-scale metabolic model of an organism or community that the file does not name: 7 reactions and 5 genes.
The model file names no subsystems; reactions are grouped by the subsystem or pathway that their identifiers have in BiGG, VMH, KEGG or MetaCyc, so a group may be only a fragment of its pathway.

1. Fructose-1-phosphate kinase, EC 2.7.1.56
   ATP + D-Fructose 1-phosphate => ADP + D-Fructose 1,6-bisphosphate + H+  (cytosol)

2. Mannose-6-phosphate isomerase, EC 5.3.1.8
   D-Mannose 6-phosphate <=> D-Fructose 6-phosphate  (cytosol)
   Genes: SCN18_26_2_15_R3_B_scaffold_6_455108_456208__ or SCN18_26_2_15_R3_B_scaffold_6_898221_899270__

3. Phosphate acetyltransferase, EC 2.3.1.222, 2.3.1.8
   Phosphate + Propanoyl-CoA => CoA + Propanoyl phosphate  (cytosol)

4. Propionate kinase, EC 2.7.2.15
   ADP + Propanoyl phosphate <=> ATP + Propionate (n-C3:0)  (cytosol)
   Genes: SCN18_26_2_15_R3_B_scaffold_6_411730_412917__

5. Tagatose-bisphosphate aldolase, EC 4.1.2.40
   D-Tagatose 1,6-biphosphate <=> Dihydroxyacetone phosphate + Glyceraldehyde 3-phosphate  (cytosol)
   Genes: SCN18_26_2_15_R3_B_scaffold_6_281711_282622__

6. Alpha,alpha-trehalase, EC 3.2.1.28
   H2O + Trehalose => 2 D-Glucose  (cytosol)
   Genes: SCN18_26_2_15_R3_B_scaffold_6_222393_223991__

7. Alpha,alpha-trehalase (periplasm), EC 3.2.1.28
   H2O + Trehalose => 2 D-Glucose  (periplasm)
   Genes: SCN18_26_2_15_R3_B_scaffold_6_222393_223991__

Genes: SCN18_26_2_15_R3_B_scaffold_6_455108_456208__, SCN18_26_2_15_R3_B_scaffold_6_898221_899270__, SCN18_26_2_15_R3_B_scaffold_6_411730_412917__, SCN18_26_2_15_R3_B_scaffold_6_281711_282622__, SCN18_26_2_15_R3_B_scaffold_6_222393_223991__

Subsystem: Alternate Carbon Metabolism